# Cardiolipin Biosynthesis CL(10:0/i-12:0/13:0/i-16:0) (SMP0180152)

Organism: Homo sapiens
Category: Metabolite Pathway / Metabolic

## Reactions among these elements
1. Dihydroxyacetone phosphate + NADH => Glycerol 3-phosphate + NAD; catalysed by Glycerol-3-phosphate dehydrogenase [NAD(+)], cytoplasmic (GPD1)
2. Decanoyl-CoA + Glycerol 3-phosphate => Coenzyme A + LysoPA(10:0/0:0); catalysed by Glycerol-3-phosphate acyltransferase (GPAM), glycerol-3-phosphate acyltransferase
3. LysoPA(10:0/0:0) + Isododecanoyl-CoA => Coenzyme A + PA(10:0/i-12:0); catalysed by 1-Acyl-sn-glycerol-3-phosphate acyltransferase epsilon

## Proteins
Glycerol-3-phosphate dehydrogenase [NAD(+)], cytoplasmic (GPD1, P21695); 1-Acyl-sn-glycerol-3-phosphate acyltransferase epsilon (AGPAT5, Q9NUQ2); Phosphatidate cytidylyltransferase 2 (CDS2, O95674); CDP-diacylglycerol--glycerol-3-phosphate 3-phosphatidyltransferase, mitochondrial (PGS1, Q32NB8); Phosphatidylglycerophosphatase and protein-tyrosine phosphatase 1 (PTPMT1, Q8WUK0); Cardiolipin synthase (CRLS1, Q9UJA2); Glycerol-3-phosphate acyltransferase

## Genes in the diagram
GPAM

## Metabolites
Coenzyme A; Cytidine monophosphate; Cytidine triphosphate; Decanoyl-CoA; Dihydroxyacetone phosphate; Glycerol 3-phosphate; Hydrogen Ion; Isododecanoyl-CoA; LysoPA(10:0/0:0); NAD; NADH; PA(10:0/i-12:0); PG(16:0/16:0); Phosphate; Pyrophosphate; Water

## Summary
Cardiolipin (CL) is an important component of the inner mitochondrial membrane where it constitutes about 20% of the total lipid composition. It is essential for the optimal function of numerous enzymes that are involved in mitochondrial energy metabolism (Wikipedia). Cardiolipin biosynthesis occurs mainly in the mitochondria, but there also exists an alternative synthesis route for CDP-diacylglycerol that takes place in the endoplasmic reticulum. This second route may supplement this pathway. All membrane-localized enzymes are coloured dark green in the image. First, dihydroxyacetone phosphate (or glycerone phosphate) from glycolysis is used by the cytosolic enzyme glycerol-3-phosphate dehydrogenase [NAD(+)] to synthesize sn-glycerol 3-phosphate. Second, the mitochondrial outer membrane enzyme glycerol-3-phosphate acyltransferase esterifies an acyl-group to the sn-1 position of sn-glycerol 3-phosphate to form 1-acyl-sn-glycerol 3-phosphate (lysophosphatidic acid or LPA). Third, the enzyme 1-acyl-sn-glycerol-3-phosphate acyltransferase converts LPA into phosphatidic acid (PA or 1,2-diacyl-sn-glycerol 3-phosphate) by esterifying an acyl-group to the sn-2 position of the glycerol backbone. PA is then transferred to the inner mitochondrial membrane to continue cardiolipin synthesis. Fourth, magnesium-dependent phosphatidate cytidylyltransferase catalyzes the conversion of PA into CDP-diacylglycerol. Fifth, CDP-diacylglycerol--glycerol-3-phosphate 3-phosphatidyltransferase synthesizes phosphatidylglycerophosphate (PGP). Sixth, phosphatidylglycerophosphatase and protein-tyrosine phosphatase dephosphorylates PGP to form phosphatidylglycerol (PG). Last, cardiolipin synthase catalyzes the synthesis of cardiolipin by transferring a phosphatidyl group from a second CDP-diacylglycerol to PG. It requires a divalent metal cation cofactor.

## References
PMID 16678169, PMID 21173190, PMID 22409430, PMID 16460752, PMID 24549054, PMID 7772607, PMID 14702039, PMID 17974005